EMBL GEMs Lactobacillus ingluviei str Autruche 4: Cysteine Metabolism
Organism: Lactobacillus ingluviei str Autruche 4
12 reactions and 8 genes.
The model file names no subsystems; reactions are grouped by the subsystem or pathway that their identifiers have in BiGG, VMH, KEGG or MetaCyc, so a group may be only a fragment of its pathway.

1. Alanyl aminopeptidase (cys-gly) (AMPTASECG), EC 3.4.13.18
   Cys-Gly + H2O → L-Cysteine + Glycine  (cytosol)
   Genes: WP_019205267.1 or WP_019206907.1

2. Cysteine synthase  Thiosulfate (AHSERL4), EC 2.5.1.47, 2.5.1.49, 4.2.99.8
   O-Acetyl-L-serine + Reduced thioredoxin + Thiosulfate ⇌ Acetate + L-Cysteine + H+ + Sulfite + Oxidized thioredoxin  (cytosol)
   Genes: WP_019205502.1

3. Cysteine desulfurase (CYSDSF)
   L-Cysteine → L-Alanine + Sulfur  (cytosol)
   Genes: WP_019205267.1

4. Sulfite reductase  NADPH2 (SULR), EC 1.8.1.2
   5 H+ + 3 NADPH + Sulfite → 3 H2O + Hydrogen sulfide + 3 NADP+  (cytosol)

5. Cysteine synthase (CYSS), EC 2.5.1.65
   O-Acetyl-L-serine + Hydrogen sulfide → Acetate + L-Cysteine + H+  (cytosol)
   Genes: WP_019205502.1 or WP_019206316.1

6. Cysteine synthase (CYSS_2), EC 2.5.1.47, 2.5.1.65
   O-Acetyl-L-serine + Hydrogen sulfide → Acetate + L-Cysteine  (cytosol)
   Genes: WP_019205502.1

7. Sulfate adenyltransferase (SADT2), EC 2.7.7.4
   ATP + GTP + H2O + Sulfate → Adenosine 5'-phosphosulfate + GDP + Phosphate + Diphosphate  (cytosol)
   Genes: WP_019205877.1

8. Adenylyl-sulfate kinase (ADSK), EC 2.7.1.25
   Adenosine 5'-phosphosulfate + ATP → ADP + H+ + 3'-Phosphoadenylyl sulfate  (cytosol)
   Genes: WP_019205573.1

9. Phosphoadenylyl-sulfate reductase (thioredoxin) (PAPSR), EC 1.8.4.8
   3'-Phosphoadenylyl sulfate + Reduced thioredoxin → 2 H+ + Adenosine 3',5'-bisphosphate + Sulfite + Oxidized thioredoxin  (cytosol)
   Genes: WP_019206398.1

10. 3',5'-bisphosphate nucleotidase (BPNT), EC 3.1.3.7
   H2O + Adenosine 3',5'-bisphosphate → AMP + Phosphate  (cytosol)

11. Serine O-acetyltransferase (SERAT), EC 2.3.1.30
   Acetyl-CoA + L-Serine ⇌ O-Acetyl-L-serine + CoA  (cytosol)
   Genes: WP_019206317.1

12. O-acetyl-L-serine sulfhydrylase (SLCYSS), EC 2.5.1.47
   O-Acetyl-L-serine + Thiosulfate → Acetate + S-Sulfo-L-cysteine  (cytosol)
   Genes: WP_019205502.1

Genes: WP_019205573.1, WP_019205502.1, WP_019205267.1, WP_019206907.1, WP_019206316.1, WP_019206398.1, WP_019205877.1, WP_019206317.1